Exchange and demand reactions in an organism or community that the file does not name
Subsystem of HepG2_ecModel_batch_MEM (SysBioChalmers/EnzymeConstrained_humanModels), a genome-scale metabolic model of an organism or community that the file does not name. It holds 1 reaction.

Boundary reactions, peroxisome, enters the system: prot_pool.